Aflatoxin biosynthesis in Citrobacter koseri (strain ATCC BAA-895 / CDC 4225-83 / SGSC4696)
Subsystem of Path2Models BMID000000141505, a genome-scale metabolic model of Citrobacter koseri (strain ATCC BAA-895 / CDC 4225-83 / SGSC4696). It holds 1 reaction and 4 genes.
The model assigns no subsystems; reactions are grouped by the KEGG pathway of their KEGG reaction, so a group may be only a fragment of its pathway. Arrows are two-way because the pipeline did not curate directions.

1. Acetyl-CoA:carbon-dioxide ligase (ADP-forming) (MNXR358_i), EC 6.4.1.2
   H(+) + malonyl-CoA(5-) + ADP + phosphate ⇌ acetyl-CoA(4-) + ATP + bicarbonate  (intracellular)
   Genes: accD or accA or accB or accC

Genes: accD, accA, accB, accC